One subsystem of Escherichia_47 (cgj-tang/MAMBO_MCMC_run), a genome-scale metabolic model of Escherichia coli IHE3034: 10 reactions and 7 genes.
The model file names no subsystems; reactions are grouped by the subsystem or pathway that their identifiers have in BiGG, VMH, KEGG or MetaCyc, so a group may be only a fragment of its pathway.

- NADP + 5-Methyltetrahydrofolate <-> NADPH + H+ + 5-10-Methylenetetrahydrofolate in the cytosol_0. 5-methyltetrahydrofolate:NADP+ oxidoreductase (EC 1.5.1.20), encoded by fig|714962.3.peg.4450.
- NADP + 5-10-Methylenetetrahydrofolate <-> NADPH + 5-10-Methenyltetrahydrofolate in the cytosol_0. 5,10-methylenetetrahydrofolate:NADP+ oxidoreductase (EC 1.5.1.5), encoded by (fig|714962.3.peg.527) and (fig|714962.3.peg.527).
- H2O + 5-10-Methenyltetrahydrofolate <-> H+ + 10-Formyltetrahydrofolate in the cytosol_0. 5,10-Methenyltetrahydrofolate 5-hydrolase(decyclizing) (EC 3.5.4.9), encoded by (fig|714962.3.peg.527) and (fig|714962.3.peg.527).
- 2 H+ + Tetrahydrofolate + N-Formyl-GAR <-> H2O + 5-10-Methenyltetrahydrofolate + GAR in the cytosol_0. rxn03005 (EC 2.1.2.2), encoded by fig|714962.3.peg.2842.
- H2O + 5-10-Methenyltetrahydrofolate <-> H+ + 5-Formyltetrahydrofolate in the cytosol_0. S Aminomethyldihydrolipoylprotein 6S tetrahydrofolate aminomethyltransferase ammonia forming (EC 2.1.2.10), encoded by fig|714962.3.peg.2842.
- L-Glutamate + 5-Formyltetrahydrofolate <-> H+ + Tetrahydrofolate + N-Formyl-L-glutamate in the cytosol_0. 5-Formyltetrahydrofolate:L-glutamate N-formiminotransferase (EC 2.1.2.5), encoded by fig|714962.3.peg.3738.
- NADP + Tetrahydrofolate <-> NADPH + H+ + Dihydrofolate in the cytosol_0. 5,6,7,8-Tetrahydrofolate:NADP+ oxidoreductase (EC 1.5.1.3), encoded by (fig|714962.3.peg.1757) or (fig|714962.3.peg.51).
- NADP + Dihydrofolate <-> NADPH + H+ + Folate in the cytosol_0. Dihydrofolate:NADP+ oxidoreductase (EC 1.5.1.3), encoded by (fig|714962.3.peg.1757) or (fig|714962.3.peg.51).
- ATP + 5-Formyltetrahydrofolate -> ADP + Phosphate + 5-10-Methenyltetrahydrofolate in the cytosol_0. 5-Formyltetrahydrofolate cyclo-ligase (ADP-forming) (EC 6.3.3.2), encoded by fig|714962.3.peg.3332.
- NAD + 5-Methyltetrahydrofolate <-> NADH + H+ + 5-10-Methylenetetrahydrofolate in the cytosol_0. 5-methyltetrahydrofolate:NAD+ oxidoreductase (EC 1.5.1.20), encoded by fig|714962.3.peg.4450.

Genes: fig|714962.3.peg.4450, fig|714962.3.peg.527, fig|714962.3.peg.3738, fig|714962.3.peg.3332, fig|714962.3.peg.2842, fig|714962.3.peg.1757, fig|714962.3.peg.51

Subsystem: One carbon pool by folate